One subsystem of iCN718 strain model 696749.3, a genome-scale metabolic model of Acinetobacter baumannii strain 696749.3: 24 reactions and 30 genes.

1. Glycerophosphodiester phosphodiesterase (Glycerophosphocholine), EC 3.1.4.2, 3.1.4.46
   Sn-Glycero-3-phosphocholine + H2O → Choline C5H14NO + Glycerol 3-phosphate + H+  (cytosol)
   Genes: ABAYE0604 or ABAYE0826

2. Glycerol-3-phosphate dehydrogenase (NADP), EC 1.1.1.94
   Glycerol 3-phosphate + NADP+ → Dihydroxyacetone phosphate + H+ + NADPH  (cytosol)
   Genes: ABAYE1223

3. Glycerol-3-phosphate dehydrogenase (menaquinone-8)
   Glycerol 3-phosphate + Menaquinone 8 ⇌ Dihydroxyacetone phosphate + Menaquinol 8  (cytosol)
   Genes: ABAYE0817

4. Glycerol 3 phosphate dehydrogenase  menaquinone 7
   Glycerol 3-phosphate + Menaquinone 7 C46H64O2 ⇌ Dihydroxyacetone phosphate + Menaquinol 7 C46H66O2  (cytosol)
   Genes: ABAYE0817

5. Glycerol 3 phosphate dehydrogenase  NAD, EC 1.1.1.8, 1.1.1.94
   Dihydroxyacetone phosphate + H+ + NADH → Glycerol 3-phosphate + NAD+  (cytosol)
   Genes: ABAYE1223

6. Glycerol-3-phosphate dehydrogenase (ubiquinone-8)
   Glycerol 3-phosphate + Ubiquinone-8 → Dihydroxyacetone phosphate + Ubiquinol-8  (cytosol)
   Genes: ABAYE0817

7. Phosphatidylglycerol synthase (n-C16:0), EC 2.7.8.5
   CDP-1,2-dihexadecanoylglycerol + Glycerol 3-phosphate ⇌ CMP C9H12N3O8P + H+ + Phosphatidylglycerophosphate (dihexadecanoyl, n-C16:0)  (cytosol)
   Genes: ABAYE3463

8. Phosphatidylserine syntase (n-C16:0), EC 2.7.8.8
   CDP-1,2-dihexadecanoylglycerol + L-Serine ⇌ CMP C9H12N3O8P + H+ + Phosphatidylserine (dihexadecanoyl, n-C16:0)  (cytosol)
   Genes: ABAYE0470

9. CLS
   CDP-1,2-dihexadecanoylglycerol + Phosphatidylglycerol (dihexadecanoyl, n-C16:0) ⇌ Cardiolipin (tetrahexadecanoyl, n-C16:0) + CMP C9H12N3O8P  (cytosol)

10. Phosphatidylserine decarboxylase (n-C16:0), EC 4.1.1.65
   H+ + Phosphatidylserine (dihexadecanoyl, n-C16:0) → CO2 + Phosphatidylethanolamine (dihexadecanoyl, n-C16:0)  (cytosol)
   Genes: ABAYE0104

11. PEPHL
   Phosphatidylethanolamine (dihexadecanoyl, n-C16:0) ⇌ 2-Acyl-sn-glycero-3-phosphoethanolamine (n-C16:0) + 0.041 Beta hydroxy dodecanoic acid + 0.015 Decanoic acid + 0.048 Dodecanoic acid + 0.017 Heptadecanoic acid + 0.016 Heptadecenoic acid + 0.281 Hexadecanoic acid + 0.192 Hexadecenoic acid + 0.008 Octadecanoic acid + 0.375 Octadecenoic acid + 0.003 Pentadecanoic acid + 0.003 Tetradecanoic acid  (cytosol)
   Genes: ABAYE1646

12. G3POACTF
   0.041 Beta hydroxy dodecanoic acid + 0.015 Decanoyl acyl carrier protein + 0.048 Dodecanoyl-ACP + Glycerol 3-phosphate + 0.017 Heptadecanoyl-ACP + 0.016 Heptadecenoyl-ACP + 0.281 Hexanoyl acyl carrier protein + 0.192 Hexadecenoyl-ACP + 0.008 Octanoyl acyl carrier protein + 0.375 Octadecenoyl-ACP + 0.003 Pentadecanoyl-ACP + 0.003 Tetradecanoyl-ACP ⇌ 0.958 Acyl carrier protein + 1-acyl-sn-glycerol 3-phosphate  (cytosol)
   Genes: ABAYE0397

13. AGLPACTF
   1-acyl-sn-glycerol 3-phosphate + 0.041 Beta hydroxy dodecanoic acid + 0.015 Decanoyl acyl carrier protein + 0.048 Dodecanoyl-ACP + 0.017 Heptadecanoyl-ACP + 0.016 Heptadecenoyl-ACP + 0.281 Hexanoyl acyl carrier protein + 0.192 Hexadecenoyl-ACP + 0.008 Octanoyl acyl carrier protein + 0.375 Octadecenoyl-ACP + 0.003 Pentadecanoyl-ACP + 0.003 Tetradecanoyl-ACP ⇌ 0.958 Acyl carrier protein + 0.958 1,2-dihexadecanoyl-sn-glycerol 3-phosphate  (cytosol)
   Genes: ABAYE0497

14. CDP-diacylglycerol synthetase (n-C16:0), EC 2.7.7.41
   CTP C9H12N3O14P3 + H+ + 1,2-dihexadecanoyl-sn-glycerol 3-phosphate ⇌ CDP-1,2-dihexadecanoylglycerol + Diphosphate  (cytosol)
   Genes: ABAYE1580

15. PLCE
   Phosphatidylethanolamine (dihexadecanoyl, n-C16:0) ⇌ 1,2-Diacyl-sn-glycerol (dihexadecanoyl, n-C16:0) + Ethanolamine phosphate  (cytosol)
   Genes: ABAYE1520 or ABAYE3825

16. Diacylglycerol kinase (n-C16:0), EC 2.7.1.107
   1,2-Diacyl-sn-glycerol (dihexadecanoyl, n-C16:0) + ATP C10H12N5O13P3 → ADP C10H12N5O10P2 + H+ + 1,2-dihexadecanoyl-sn-glycerol 3-phosphate  (cytosol)
   Genes: ABAYE0824

17. PLCC
   Phosphatidylcholine(16:0/16:0) ⇌ 1,2-Diacyl-sn-glycerol (dihexadecanoyl, n-C16:0) + Choline phosphate  (cytosol)
   Genes: ABAYE1520 or ABAYE3825

18. PLCG
   Phosphatidylglycerol (dihexadecanoyl, n-C16:0) ⇌ 1,2-Diacyl-sn-glycerol (dihexadecanoyl, n-C16:0) + Glycerol 3-phosphate  (cytosol)
   Genes: ABAYE1520 or ABAYE3825

19. ACTF
   Acetyl-CoA + Glycerol 3-phosphate → 2-acyl-sn-glycerol 3-phosphate + CoA  (cytosol)
   Genes: ABAYE0497 or ABAYE0625 or ABAYE1513 or ABAYE1675 or ABAYE1715 or ABAYE2153 or ABAYE2367 or ABAYE2457 or ABAYE2483 or ABAYE3572 or ABAYE3588 or ABAYE3697

20. PSPHL
   Phosphatidylserine (dihexadecanoyl, n-C16:0) → 2-acyl-sn-glycero-3-phosphoserine + 0.041 Beta hydroxy dodecanoic acid + 0.015 Decanoic acid + 0.048 Dodecanoic acid + 0.017 Heptadecanoic acid + 0.016 Heptadecenoic acid + 0.281 Hexadecanoic acid + 0.192 Hexadecenoic acid + 0.008 Octadecanoic acid + 0.375 Octadecenoic acid + 0.003 Pentadecanoic acid + 0.003 Tetradecanoic acid  (cytosol)
   Genes: ABAYE1646

21. Phosphatidylglycerol phosphate phosphatase (n-C16:0), EC 3.1.3.27
   H2O + Phosphatidylglycerophosphate (dihexadecanoyl, n-C16:0) → Phosphatidylglycerol (dihexadecanoyl, n-C16:0) + Phosphate  (cytosol)
   Genes: ABAYE0091 or ABAYE0749 or ABAYE3269

22. Glycerophosphodiester phosphodiesterase (Glycerophosphoethanolamine), EC 3.1.4.2, 3.1.4.46
   Sn-Glycero-3-phosphoethanolamine + H2O → Ethanolamine + Glycerol 3-phosphate + H+  (cytosol)
   Genes: ABAYE0604 or ABAYE0826

23. Ethanolamine ammonia-lyase, EC 4.3.1.7
   Ethanolamine → Acetaldehyde + Ammonium  (cytosol)
   Genes: ABAYE1457 and ABAYE1458

24. PCPHL
   Phosphatidylcholine(16:0/16:0) → 2-acyl-sn-glycero-3-phosphatidylcholine + 0.041 Beta hydroxy dodecanoic acid + 0.015 Decanoic acid + 0.048 Dodecanoic acid + 0.017 Heptadecanoic acid + 0.016 Heptadecenoic acid + 0.281 Hexadecanoic acid + 0.192 Hexadecenoic acid + 0.008 Octadecanoic acid + 0.375 Octadecenoic acid + 0.003 Pentadecanoic acid + 0.003 Tetradecanoic acid  (cytosol)
   Genes: ABAYE1646

Genes: ABAYE1223, ABAYE0817, ABAYE0824, ABAYE0604, ABAYE0826, ABAYE1580, ABAYE0470, ABAYE0104, ABAYE3463, ABAYE0091, ABAYE0749, ABAYE3269, ABAYE1457, ABAYE1458, ABAYE0497, ABAYE0625, ABAYE1513, ABAYE1675, ABAYE1715, ABAYE2153, ABAYE2367, ABAYE2457, ABAYE2483, ABAYE3572, ABAYE3588, ABAYE3697, ABAYE0397, ABAYE1646, ABAYE1520, ABAYE3825

Subsystem: Glycerophospholipid metabolism